universe_draft (cdanielmachado/carveme): 1 2 Propanediol Catabolism
Organism: an organism or community that the file does not name
3 reactions.
The model file names no subsystems; reactions are grouped by the subsystem or pathway that their identifiers have in BiGG, VMH, KEGG or MetaCyc, so a group may be only a fragment of its pathway.

reaction | equation | compartment | EC | gene rule | PMID
R Propane 1 2 diol dehydratase | (R)-Propane-1,2-diol <-> H2O + Propanal | cytosol | - | - | -
Alcohol dehydrogenase Propanal | H+ + Nicotinamide adenine dinucleotide - reduced + Propanal <-> Nicotinamide adenine dinucleotide + 1-Propanol | cytosol | 1.1.1.202 | - | -
Methylmalonate-semialdehyde dehydrogenase (propanol) | Coenzyme A + Nicotinamide adenine dinucleotide + Propanal <-> H+ + Nicotinamide adenine dinucleotide - reduced + Propanoyl-CoA | cytosol | 1.2.1.87 | - | -